KBase model GCF_000017265.1: Inorganic Ion Transport and Metabolism
Organism: Phenylobacterium zucineum HLK1
8 reactions and 20 genes.
The model file names no subsystems; reactions are grouped by the subsystem or pathway that their identifiers have in BiGG, VMH, KEGG or MetaCyc, so a group may be only a fragment of its pathway.

- H+ [extracellular space] + Nitrite [extracellular space] ⇌ H+ [cytosol] + Nitrite [cytosol]. nitrite transport in via proton symport, reversible, encoded by PHZ_RS05280 and PHZ_RS05600 and PHZ_RS17575 and PHZ_RS03705 and PHZ_RS11745.
- H2O [cytosol] + ATP [cytosol] + Cd2+ [cytosol] → ADP [cytosol] + Phosphate [cytosol] + H+ [cytosol] + Cd2+ [extracellular space]. Cadmium-translocating P-type ATPase (EC 3.6.3.3, 3.6.3.46, 3.A.3.-.-), encoded by PHZ_RS20875 and PHZ_RS20700 and PHZ_RS08100 and PHZ_RS08085 and PHZ_RS05785 and PHZ_RS19975.
- H2O [cytosol] + ATP [cytosol] + Fe2+ [extracellular space] → ADP [cytosol] + Phosphate [cytosol] + H+ [cytosol] + Fe2+ [cytosol]. iron (II) transport via ABC system, encoded by PHZ_RS15675.
- H2O [cytosol] + ATP [cytosol] + Phosphate [extracellular space] ⇌ ADP [cytosol] + 2 Phosphate [cytosol] + H+ [cytosol]. phosphate-transporting ATPase (EC 3.6.3.27, 3.A.1.7.-, 7.3.2.1), encoded by PHZ_RS02730 and PHZ_RS13820 and PHZ_RS02720 and PHZ_RS02725.
- H2O [cytosol] + ATP [cytosol] + Sulfate [extracellular space] → ADP [cytosol] + Phosphate [cytosol] + Sulfate [cytosol] + H+ [cytosol]. sulfate-transporting ATPase (EC 3.6.3.25), encoded by PHZ_RS06050 and PHZ_RS06040 and PHZ_RS06045 and PHZ_RS06055.
- H2O [cytosol] + ATP [cytosol] + fe3 [extracellular space] → ADP [cytosol] + Phosphate [cytosol] + H+ [cytosol] + fe3 [cytosol]. ATP phosphohydrolase (ferric-ion-transporting) (EC 3.6.3.30, 7.2.2.e), no gene assigned.
- H2O [cytosol] + ATP [cytosol] + Hg2+ [cytosol] → ADP [cytosol] + Phosphate [cytosol] + H+ [cytosol] + Hg2+ [extracellular space]. Mercury (Hg+2) ABC transporter, encoded by PHZ_RS20875 and PHZ_RS20700 and PHZ_RS08100 and PHZ_RS08085 and PHZ_RS05785 and PHZ_RS19975.
- H2O [cytosol] + ATP [cytosol] + H2S2O3 [extracellular space] → ADP [cytosol] + Phosphate [cytosol] + H+ [cytosol] + H2S2O3 [cytosol]. thiosulfate transport via ABC system (EC 3.6.3.25, 7.3.2.d), encoded by PHZ_RS06040 or PHZ_RS06055.